Metabolic pathways - Hylemonella gracilis (part 2 of 7)
KEGG pathway hgr01100
Organism: Hylemonella gracilis (Prokaryotes > Bacteria > Betaproteobacteria > Hylemonella)
Projected from a reference pathway through KEGG orthologs, so not all of it need apply to this organism.

Histidine biosynthesis, PRPP => histidine (module M00026, complete in this genome)
7) 3-(Imidazol-4-yl)-2-oxopropyl phosphate <=> L-Histidinol phosphate. L-Histidinol phosphate + 2-Oxoglutarate <=> 3-(Imidazol-4-yl)-2-oxopropyl phosphate + L-Glutamate (R03243, EC 2.6.1.9). Catalysed by histidinol-phosphate aminotransferase: DW355_03220, DW355_08190, DW355_11875.
8) L-Histidinol phosphate <=> L-Histidinol. Reaction R03013. No gene is listed for this step.
9) L-Histidinol <=> L-Histidinal. L-Histidinol + NAD+ <=> L-Histidinal + NADH + H+ (R03012, EC 1.1.1.23). Catalysed by histidinol dehydrogenase: hisD (DW355_08175).
10) L-Histidinal <=> L-Histidine. L-Histidinal + H2O + NAD+ <=> L-Histidine + NADH + H+ (R01163, EC 1.1.1.23). Catalysed by histidinol dehydrogenase: hisD.

Deoxyribonucleotide biosynthesis, ADP/GDP/CDP/UDP => dATP/dGTP/dCTP/dUTP (module M00053, complete in this genome)
1) ADP <=> dADP. dADP + Thioredoxin disulfide + H2O <=> Thioredoxin + ADP (R02017, EC 1.17.4.1). Catalysed by ribonucleoside-diphosphate reductase alpha chain: DW355_17285; ribonucleoside-diphosphate reductase beta chain: DW355_17290.
2) dADP <=> dATP. ATP + dADP <=> ADP + dATP (R01137, EC 2.7.4.6). Catalysed by nucleoside-diphosphate kinase: DW355_13355.
3) New starting compound: GDP <=> dGDP. dGDP + Thioredoxin disulfide + H2O <=> GDP + Thioredoxin (R02019, EC 1.17.4.1). Catalysed by ribonucleoside-diphosphate reductase alpha chain: DW355_17285; ribonucleoside-diphosphate reductase beta chain: DW355_17290.
4) dGDP <=> dGTP. ATP + dGDP <=> ADP + dGTP (R01857, EC 2.7.4.6). Catalysed by nucleoside-diphosphate kinase: DW355_13355.
5) New starting compound: CDP <=> dCDP. dCDP + Thioredoxin disulfide + H2O <=> Thioredoxin + CDP (R02024, EC 1.17.4.1). Catalysed by ribonucleoside-diphosphate reductase alpha chain: DW355_17285; ribonucleoside-diphosphate reductase beta chain: DW355_17290.
6) dCDP <=> dCTP. ATP + dCDP <=> ADP + dCTP (R02326, EC 2.7.4.6). Catalysed by nucleoside-diphosphate kinase: DW355_13355.
7) New starting compound: UDP <=> dUDP. dUDP + Thioredoxin disulfide + H2O <=> Thioredoxin + UDP (R02018, EC 1.17.4.1). Catalysed by ribonucleoside-diphosphate reductase alpha chain: DW355_17285; ribonucleoside-diphosphate reductase beta chain: DW355_17290.
8) dUDP <=> dUTP. ATP + dUDP <=> ADP + dUTP (R02331, EC 2.7.4.6). Catalysed by nucleoside-diphosphate kinase: DW355_13355.

Siroheme biosynthesis, glutamyl-tRNA => siroheme (module M00846, complete in this genome)
1) L-Glutamyl-tRNA(Glu) <=> (S)-4-Amino-5-oxopentanoate. L-Glutamyl-tRNA(Glu) + NADPH + H+ <=> (S)-4-Amino-5-oxopentanoate + tRNA(Glu) + NADP+ (R04109, EC 1.2.1.70). Catalysed by glutamyl-tRNA reductase: DW355_00830.
2) (S)-4-Amino-5-oxopentanoate <=> 5-Aminolevulinate. 5-Aminolevulinate <=> (S)-4-Amino-5-oxopentanoate (R02272, EC 5.4.3.8). Catalysed by glutamate-1-semialdehyde 2,1-aminomutase: hemL (DW355_05495), DW355_14770.
3) 5-Aminolevulinate <=> Porphobilinogen. 2 5-Aminolevulinate <=> Porphobilinogen + 2 H2O (R00036, EC 4.2.1.24). Catalysed by porphobilinogen synthase: DW355_02745.
4) Porphobilinogen <=> Hydroxymethylbilane. 4 Porphobilinogen + H2O <=> Hydroxymethylbilane + 4 Ammonia (R00084, EC 2.5.1.61). Catalysed by hydroxymethylbilane synthase: DW355_09170.
5) Hydroxymethylbilane <=> Uroporphyrinogen III. Hydroxymethylbilane <=> Uroporphyrinogen III + H2O (R03165, EC 4.2.1.75). Catalysed by uroporphyrinogen-III synthase: DW355_09175.
6) Uroporphyrinogen III <=> Precorrin 2. 2 S-Adenosyl-L-methionine + Uroporphyrinogen III <=> 2 S-Adenosyl-L-homocysteine + Precorrin 2 (R03194, EC 2.1.1.107). Catalysed by uroporphyrin-III C-methyltransferase / precorrin-2 dehydrogenase / sirohydrochlorin ferrochelatase: cobA (DW355_15240); uroporphyrin-III C-methyltransferase: DW355_09180.
7) Precorrin 2 <=> Sirohydrochlorin. Precorrin 2 + NAD+ <=> Sirohydrochlorin + NADH + H+ (R03947, EC 1.3.1.76). Catalysed by uroporphyrin-III C-methyltransferase / precorrin-2 dehydrogenase / sirohydrochlorin ferrochelatase: cobA.
8) Sirohydrochlorin <=> Siroheme. Siroheme + 2 H+ <=> Fe2+ + Sirohydrochlorin (R02864, EC 4.99.1.4). Catalysed by uroporphyrin-III C-methyltransferase / precorrin-2 dehydrogenase / sirohydrochlorin ferrochelatase: cobA.

Tryptophan biosynthesis, chorismate => tryptophan (module M00023, complete in this genome)
1) Chorismate <=> Anthranilate. Chorismate + Ammonia <=> Anthranilate + Pyruvate + H2O (R00985, EC 4.1.3.27). Catalysed by anthranilate synthase component I: DW355_04810; anthranilate synthase component II: DW355_04815, DW355_08300. Alternatively: Chorismate + L-Glutamine <=> Anthranilate + Pyruvate + L-Glutamate (R00986, EC 4.1.3.27). Catalysed by anthranilate synthase component I: DW355_04810; anthranilate synthase component II: DW355_04815, DW355_08300.
2) Anthranilate <=> N-(5-Phospho-D-ribosyl)anthranilate. N-(5-Phospho-D-ribosyl)anthranilate + Diphosphate <=> Anthranilate + 5-Phospho-alpha-D-ribose 1-diphosphate (R01073, EC 2.4.2.18). Catalysed by anthranilate phosphoribosyltransferase: trpD (DW355_04825).
3) N-(5-Phospho-D-ribosyl)anthranilate <=> 1-(2-Carboxyphenylamino)-1-deoxy-D-ribulose 5-phosphate (R03509, EC 5.3.1.24). Catalysed by phosphoribosylanthranilate isomerase: DW355_09400.
4) 1-(2-Carboxyphenylamino)-1-deoxy-D-ribulose 5-phosphate <=> Indoleglycerol phosphate. 1-(2-Carboxyphenylamino)-1-deoxy-D-ribulose 5-phosphate <=> Indoleglycerol phosphate + CO2 + H2O (R03508, EC 4.1.1.48). Catalysed by indole-3-glycerol phosphate synthase: DW355_04830.
5) Indoleglycerol phosphate <=> L-Tryptophan. L-Serine + Indoleglycerol phosphate <=> L-Tryptophan + D-Glyceraldehyde 3-phosphate + H2O (R02722, EC 4.2.1.20). Catalysed by tryptophan synthase alpha chain: DW355_09390; tryptophan synthase beta chain: trpB (DW355_09395).

Ornithine biosynthesis, glutamate => ornithine (module M00028, complete in this genome)
1) L-Glutamate <=> N-Acetyl-L-glutamate. Acetyl-CoA + L-Glutamate <=> CoA + N-Acetyl-L-glutamate (R00259, EC 2.3.1.1). Catalysed by glutamate N-acetyltransferase / amino-acid N-acetyltransferase: DW355_06495; amino-acid N-acetyltransferase: DW355_12175; N-acetylglutamate synthase: DW355_13460.
2) N-Acetyl-L-glutamate <=> N-Acetyl-L-glutamate 5-phosphate. ATP + N-Acetyl-L-glutamate <=> ADP + N-Acetyl-L-glutamate 5-phosphate (R02649, EC 2.7.2.8). Catalysed by acetylglutamate kinase: argB (DW355_06145).
3) N-Acetyl-L-glutamate 5-phosphate <=> N-Acetyl-L-glutamate 5-semialdehyde. N-Acetyl-L-glutamate 5-semialdehyde + Orthophosphate + NADP+ <=> N-Acetyl-L-glutamate 5-phosphate + NADPH + H+ (R03443, EC 1.2.1.38). Catalysed by N-acetyl-gamma-glutamyl-phosphate reductase: argC (DW355_03755).
4) N-Acetyl-L-glutamate 5-semialdehyde <=> N-Acetylornithine. N-Acetylornithine + 2-Oxoglutarate <=> N-Acetyl-L-glutamate 5-semialdehyde + L-Glutamate (R02283, EC 2.6.1.11). Catalysed by acetylornithine/N-succinyldiaminopimelate aminotransferase: DW355_14235.
5) N-Acetylornithine <=> L-Ornithine. N-Acetylornithine + H2O <=> Acetate + L-Ornithine (R00669, EC 3.5.1.16). Catalysed by acetylornithine deacetylase: argE (DW355_03165). Alternatively: N-Acetylornithine + L-Glutamate <=> L-Ornithine + N-Acetyl-L-glutamate (R02282, EC 2.3.1.35). Catalysed by glutamate N-acetyltransferase / amino-acid N-acetyltransferase: DW355_06495.

Glyoxylate cycle (module M00012, complete in this genome)
1) Acetyl-CoA + Oxaloacetate <=> Citrate. Reaction R00351 (DW355_05005, DW355_14700), as in step 1 of module M00009.
2) Citrate <=> cis-Aconitate. Reaction R01325 (acnA, acnB), as in step 2 of module M00009.
3) cis-Aconitate <=> Isocitrate. Reaction R01900 (acnA, acnB), as in step 2 of module M00009.
4) Isocitrate <=> Glyoxylate. Isocitrate <=> Succinate + Glyoxylate (R00479, EC 4.1.3.1). Catalysed by isocitrate/methylisocitrate lyase: DW355_10570.
5) Acetyl-CoA + Glyoxylate <=> (S)-Malate. (S)-Malate + CoA <=> Acetyl-CoA + H2O + Glyoxylate (R00472, EC 2.3.3.9). Catalysed by malate synthase: DW355_04525.
6) (S)-Malate <=> Oxaloacetate. Reaction R00342 (DW355_14665), as in step 10 of module M00009.

Glycolysis, core module involving three-carbon compounds (module M00002, complete in this genome)
1) Glycerone phosphate <=> D-Glyceraldehyde 3-phosphate. D-Glyceraldehyde 3-phosphate <=> Glycerone phosphate (R01015, EC 5.3.1.1). Catalysed by triosephosphate isomerase (TIM): DW355_15895.
2) D-Glyceraldehyde 3-phosphate <=> 3-Phospho-D-glyceroyl phosphate. D-Glyceraldehyde 3-phosphate + Orthophosphate + NAD+ <=> 3-Phospho-D-glyceroyl phosphate + NADH + H+ (R01061, EC 1.2.1.12). Catalysed by glyceraldehyde 3-phosphate dehydrogenase (phosphorylating): gap (DW355_03700).
3) 3-Phospho-D-glyceroyl phosphate <=> 3-Phospho-D-glycerate. ATP + 3-Phospho-D-glycerate <=> ADP + 3-Phospho-D-glyceroyl phosphate (R01512, EC 2.7.2.3). Catalysed by phosphoglycerate kinase: DW355_03975.
4) 3-Phospho-D-glycerate <=> 2-Phospho-D-glycerate. 2-Phospho-D-glycerate <=> 3-Phospho-D-glycerate (R01518, EC 5.4.2.11). Catalysed by 2,3-bisphosphoglycerate-dependent phosphoglycerate mutase: DW355_05740.
5) 2-Phospho-D-glycerate <=> Phosphoenolpyruvate. 2-Phospho-D-glycerate <=> Phosphoenolpyruvate + H2O (R00658, EC 4.2.1.11). Catalysed by enolase 1/2/3: DW355_14530.
6) Phosphoenolpyruvate <=> Pyruvate. ATP + Pyruvate <=> ADP + Phosphoenolpyruvate (R00200, EC 2.7.1.40). Catalysed by pyruvate kinase: pyk (DW355_03970).

Threonine biosynthesis, aspartate => homoserine => threonine (module M00018, complete in this genome)
1) L-Aspartate <=> 4-Phospho-L-aspartate. Reaction R00480 (DW355_10010), as in step 1 of module M00016.
2) 4-Phospho-L-aspartate <=> L-Aspartate 4-semialdehyde. Reaction R02291 (asd), as in step 2 of module M00016.
3) L-Aspartate 4-semialdehyde <=> L-Homoserine. L-Homoserine + NAD+ <=> L-Aspartate 4-semialdehyde + NADH + H+ (R01773, EC 1.1.1.3). Catalysed by homoserine dehydrogenase: DW355_14350. Alternatively: L-Homoserine + NADP+ <=> L-Aspartate 4-semialdehyde + NADPH + H+ (R01775, EC 1.1.1.3). Catalysed by homoserine dehydrogenase: DW355_14350.
4) L-Homoserine <=> O-Phospho-L-homoserine. ATP + L-Homoserine <=> ADP + O-Phospho-L-homoserine (R01771, EC 2.7.1.39). Catalysed by homoserine kinase type II: DW355_08565.
5) O-Phospho-L-homoserine <=> L-Threonine. O-Phospho-L-homoserine + H2O <=> L-Threonine + Orthophosphate (R01466, EC 4.2.3.1). Catalysed by threonine synthase: DW355_14345.

Pyrimidine deoxyribonucleotide biosynthesis, UDP => dTTP (module M00938, complete in this genome)
1) UDP <=> dUDP. Reaction R02018 (DW355_17285, DW355_17290), as in step 7 of module M00053.
2) dUDP <=> dUTP. Reaction R02331 (DW355_13355), as in step 8 of module M00053.
3) dUTP <=> dUMP. dUTP + H2O <=> dUMP + Diphosphate (R02100, EC 3.6.1.23). Catalysed by dUTP diphosphatase: DW355_14515.
4) dUMP <=> dTMP. dUMP + 5,10-Methylenetetrahydrofolate <=> Dihydrofolate + dTMP (R02101, EC 2.1.1.45). Catalysed by thymidylate synthase: DW355_10790.
5) dTMP <=> dTDP. ATP + dTMP <=> ADP + dTDP (R02094, EC 2.7.4.9). Catalysed by dTMP kinase: DW355_12230.
6) dTDP <=> dTTP. ATP + dTDP <=> ADP + dTTP (R02093, EC 2.7.4.6). Catalysed by nucleoside-diphosphate kinase: DW355_13355.

Adenine ribonucleotide degradation, AMP => Urate (module M00958, complete in this genome)
1) AMP <=> IMP. Reaction R00181. No gene is listed for this step.
2) IMP <=> Inosine. IMP + H2O <=> Inosine + Orthophosphate (R01126, EC 3.1.3.5). Catalysed by 5'-nucleotidase: DW355_01085.
3) From the substrate of step 1: AMP <=> Adenosine. AMP + H2O <=> Adenosine + Orthophosphate (R00183, EC 3.1.3.5). Catalysed by 5'-nucleotidase: DW355_01085.
4) Adenosine <=> Inosine. Adenosine + H2O <=> Inosine + Ammonia (R01560, EC 3.5.4.4). Catalysed by purine-nucleoside/S-methyl-5'-thioadenosine phosphorylase / adenosine deaminase: pgeF (DW355_11700).
5) Inosine <=> Hypoxanthine. Inosine + Orthophosphate <=> Hypoxanthine + alpha-D-Ribose 1-phosphate (R01863, EC 2.4.2.1). Catalysed by purine-nucleoside/S-methyl-5'-thioadenosine phosphorylase / adenosine deaminase: pgeF; purine/pyrimidine-nucleoside phosphorylase: DW355_16800.
6) Hypoxanthine <=> Xanthine. Hypoxanthine + NAD+ + H2O <=> Xanthine + NADH + H+ (R01768, EC 1.17.1.4). Catalysed by xanthine dehydrogenase small subunit: DW355_04640; xanthine dehydrogenase large subunit: xdhB (DW355_04635).
7) Xanthine <=> Urate. Xanthine + NAD+ + H2O <=> Urate + NADH + H+ (R02103, EC 1.17.1.4). Catalysed by xanthine dehydrogenase small subunit: DW355_04640; xanthine dehydrogenase large subunit: xdhB.

Guanine ribonucleotide biosynthesis, IMP => GDP,GTP (module M00050, complete in this genome)
1) IMP <=> Xanthosine 5'-phosphate. IMP + NAD+ + H2O <=> Xanthosine 5'-phosphate + NADH + H+ (R01130, EC 1.1.1.205). Catalysed by IMP dehydrogenase: DW355_12410.
2) Xanthosine 5'-phosphate <=> GMP. ATP + Xanthosine 5'-phosphate + Ammonia <=> AMP + Diphosphate + GMP (R01230, EC 6.3.5.2). Catalysed by GMP synthase (glutamine-hydrolysing): DW355_12405. Alternatively: ATP + Xanthosine 5'-phosphate + L-Glutamine + H2O <=> AMP + Diphosphate + GMP + L-Glutamate (R01231, EC 6.3.5.2). Catalysed by GMP synthase (glutamine-hydrolysing): DW355_12405.
3) GMP <=> GDP. ATP + GMP <=> ADP + GDP (R00332, EC 2.7.4.8). Catalysed by guanylate kinase: DW355_06880.
4) GDP <=> GTP. ATP + GDP <=> ADP + GTP (R00330, EC 2.7.4.6). Catalysed by nucleoside-diphosphate kinase: DW355_13355.

Histidine degradation, histidine => N-formiminoglutamate => glutamate (module M00045, complete in this genome)
1) L-Histidine <=> Urocanate. L-Histidine <=> Urocanate + Ammonia (R01168, EC 4.3.1.3). Catalysed by histidine ammonia-lyase: hutH (DW355_03245).
2) Urocanate <=> 4-Imidazolone-5-propanoate. 4-Imidazolone-5-propanoate <=> Urocanate + H2O (R02914, EC 4.2.1.49). Catalysed by urocanate hydratase: DW355_03240.
3) 4-Imidazolone-5-propanoate <=> N-Formimino-L-glutamate. 4-Imidazolone-5-propanoate + H2O <=> N-Formimino-L-glutamate (R02288, EC 3.5.2.7). Catalysed by imidazolonepropionase: DW355_03230.
4) N-Formimino-L-glutamate <=> N-Formyl-L-glutamate. N-Formimino-L-glutamate + H2O <=> N-Formyl-L-glutamate + Ammonia (R02286, EC 3.5.3.13). Catalysed by formimidoylglutamate deiminase: DW355_03215.
5) N-Formyl-L-glutamate <=> L-Glutamate. N-Formyl-L-glutamate + H2O <=> Formate + L-Glutamate (R00525, EC 3.5.1.68). Catalysed by N-formylglutamate deformylase: hutG (DW355_03210).

Pentose phosphate pathway, non-oxidative phase, fructose-6P => ribose-5P (module M00007, complete in this genome)
1) D-Fructose 6-phosphate + D-Glyceraldehyde 3-phosphate <=> D-Erythrose 4-phosphate + D-Xylulose 5-phosphate (R01067, EC 2.2.1.1). Catalysed by transketolase: tkt (DW355_03695).
2) D-Erythrose 4-phosphate + D-Fructose 6-phosphate <=> Sedoheptulose 7-phosphate + D-Glyceraldehyde 3-phosphate. Sedoheptulose 7-phosphate + D-Glyceraldehyde 3-phosphate <=> D-Erythrose 4-phosphate + D-Fructose 6-phosphate (R08575, EC 2.2.1.2). Catalysed by transaldolase: tal (DW355_07725).
3) Sedoheptulose 7-phosphate + D-Glyceraldehyde 3-phosphate <=> D-Ribose 5-phosphate + D-Xylulose 5-phosphate (R01641, EC 2.2.1.1). Catalysed by transketolase: tkt.
4) D-Xylulose 5-phosphate <=> D-Ribulose 5-phosphate. D-Ribulose 5-phosphate <=> D-Xylulose 5-phosphate (R01529, EC 5.1.3.1). Catalysed by ribulose-phosphate 3-epimerase: DW355_04800.
5) D-Ribulose 5-phosphate <=> D-Ribose 5-phosphate. D-Ribose 5-phosphate <=> D-Ribulose 5-phosphate (R01056, EC 5.3.1.6). Catalysed by ribose 5-phosphate isomerase A: DW355_11605.

Coenzyme A biosynthesis, pantothenate => CoA (module M00120, complete in this genome)
1) Pantothenate <=> D-4'-Phosphopantothenate. ATP + Pantothenate <=> ADP + D-4'-Phosphopantothenate (R03018, EC 2.7.1.33). Catalysed by type III pantothenate kinase: DW355_01280.
2) D-4'-Phosphopantothenate <=> (R)-4'-Phosphopantothenoyl-L-cysteine. CTP + D-4'-Phosphopantothenate + L-Cysteine <=> CMP + Diphosphate + (R)-4'-Phosphopantothenoyl-L-cysteine (R04231, EC 6.3.2.5). Catalysed by phosphopantothenoylcysteine decarboxylase / phosphopantothenate---cysteine ligase: coaBC (DW355_14520).
3) (R)-4'-Phosphopantothenoyl-L-cysteine <=> Pantetheine 4'-phosphate. (R)-4'-Phosphopantothenoyl-L-cysteine <=> Pantetheine 4'-phosphate + CO2 (R03269, EC 4.1.1.36). Catalysed by phosphopantothenoylcysteine decarboxylase / phosphopantothenate---cysteine ligase: coaBC.
4) Pantetheine 4'-phosphate <=> Dephospho-CoA. ATP + Pantetheine 4'-phosphate <=> Diphosphate + Dephospho-CoA (R03035, EC 2.7.7.3). Catalysed by pantetheine-phosphate adenylyltransferase: DW355_00625.
5) Dephospho-CoA <=> CoA. ATP + Dephospho-CoA <=> ADP + CoA (R00130, EC 2.7.1.24). Catalysed by dephospho-CoA kinase: DW355_06535.

Molybdenum cofactor biosynthesis, GTP => molybdenum cofactor (module M00880, complete in this genome)
1) GTP <=> (8S)-3',8-Cyclo-7,8-dihydroguanosine 5'-triphosphate. GTP + S-Adenosyl-L-methionine + Reduced acceptor <=> (8S)-3',8-Cyclo-7,8-dihydroguanosine 5'-triphosphate + 5'-Deoxyadenosine + L-Methionine + Acceptor (R09394, EC 4.1.99.22). Catalysed by GTP 3',8-cyclase: moaA (DW355_15625).
2) (8S)-3',8-Cyclo-7,8-dihydroguanosine 5'-triphosphate <=> Precursor Z. (8S)-3',8-Cyclo-7,8-dihydroguanosine 5'-triphosphate + H2O <=> Precursor Z + Diphosphate (R11372, EC 4.6.1.17). Catalysed by cyclic pyranopterin monophosphate synthase: moaC (DW355_03790).
3) Precursor Z <=> Molybdopterin. Precursor Z + 2 Thiocarboxy-[sulfur-carrier protein] <=> Molybdopterin + 2 Sulfur-carrier protein (R09395, EC 2.8.1.12). Catalysed by molybdopterin synthase catalytic subunit: DW355_14320.
4) Molybdopterin <=> Adenylated molybdopterin. ATP + Molybdopterin <=> Diphosphate + Adenylated molybdopterin (R09726, EC 2.7.7.75). Catalysed by molybdopterin adenylyltransferase: DW355_16095.
5) Adenylated molybdopterin <=> Molybdoenzyme molybdenum cofactor. Adenylated molybdopterin + Molybdate <=> Molybdoenzyme molybdenum cofactor + AMP + H2O (R09735, EC 2.10.1.1). Catalysed by molybdopterin molybdotransferase: DW355_14335.

Pyrimidine degradation, uracil => 3-hydroxypropanoate (module M00939, complete in this genome)
1) Uracil <=> (Z)-3-Ureidoacrylate peracid. Uracil + Reduced FMN + Oxygen <=> (Z)-3-Ureidoacrylate peracid + FMN (R09936, EC 1.14.99.46). Catalysed by pyrimidine oxygenase: rutA (DW355_05670); flavin reductase: DW355_02185, DW355_05645.
2) (Z)-3-Ureidoacrylate peracid <=> (Z)-3-Peroxyaminoacrylate. (Z)-3-Ureidoacrylate peracid + H2O <=> (Z)-3-Peroxyaminoacrylate + Carbamate (R09947, EC 3.5.1.110). Catalysed by ureidoacrylate peracid hydrolase: rutB (DW355_05665).
3) (Z)-3-Peroxyaminoacrylate <=> Aminoacrylate (R09982). Catalysed by aminoacrylate peracid reductase: rutC (DW355_05660).
4) Aminoacrylate <=> 3-Oxopropanoate. Aminoacrylate + H2O <=> 3-Oxopropanoate + Ammonia (R09983, EC 3.5.1.-). Catalysed by aminoacrylate hydrolase: rutD (DW355_05655).
5) 3-Oxopropanoate <=> 3-Hydroxypropanoate. 3-Hydroxypropanoate + NADP+ <=> 3-Oxopropanoate + NADPH + H+ (R09289, EC 1.1.1.-). Catalysed by 3-hydroxypropanoate dehydrogenase: DW355_00955, DW355_05650.

Adenine ribonucleotide biosynthesis, IMP => ADP,ATP (module M00049, complete in this genome)
1) IMP <=> N6-(1,2-Dicarboxyethyl)-AMP. GTP + IMP + L-Aspartate <=> GDP + Orthophosphate + N6-(1,2-Dicarboxyethyl)-AMP (R01135, EC 6.3.4.4). Catalysed by adenylosuccinate synthase: DW355_13280.
2) N6-(1,2-Dicarboxyethyl)-AMP <=> AMP. N6-(1,2-Dicarboxyethyl)-AMP <=> Fumarate + AMP (R01083, EC 4.3.2.2). Catalysed by adenylosuccinate lyase: DW355_03820.
3) AMP <=> ADP. ATP + AMP <=> 2 ADP (R00127, EC 2.7.4.3). Catalysed by adenylate kinase: DW355_10370.
4) ADP <=> ATP. ATP + NDP <=> ADP + Nucleoside triphosphate (R00331, EC 2.7.4.6). Catalysed by nucleoside-diphosphate kinase: DW355_13355.

CMP-KDO biosynthesis, ribulose-5P => CMP-KDO (module M00063, complete in this genome)
1) D-Ribulose 5-phosphate <=> D-Arabinose 5-phosphate. D-Arabinose 5-phosphate <=> D-Ribulose 5-phosphate (R01530, EC 5.3.1.13). Catalysed by arabinose-5-phosphate isomerase: DW355_03595.
2) D-Arabinose 5-phosphate <=> 3-Deoxy-D-manno-octulosonate 8-phosphate. 3-Deoxy-D-manno-octulosonate 8-phosphate + Orthophosphate <=> Phosphoenolpyruvate + D-Arabinose 5-phosphate + H2O (R03254, EC 2.5.1.55). Catalysed by 2-dehydro-3-deoxyphosphooctonate aldolase (KDO 8-P synthase): DW355_09565.
3) 3-Deoxy-D-manno-octulosonate 8-phosphate <=> 3-Deoxy-D-manno-octulosonate. 3-Deoxy-D-manno-octulosonate 8-phosphate + H2O <=> 3-Deoxy-D-manno-octulosonate + Orthophosphate (R03350, EC 3.1.3.45). Catalysed by 3-deoxy-D-manno-octulosonate 8-phosphate phosphatase (KDO 8-P phosphatase): DW355_03600.
4) 3-Deoxy-D-manno-octulosonate <=> CMP-3-deoxy-D-manno-octulosonate. CTP + 3-Deoxy-D-manno-octulosonate <=> Diphosphate + CMP-3-deoxy-D-manno-octulosonate (R03351, EC 2.7.7.38). Catalysed by 3-deoxy-manno-octulosonate cytidylyltransferase (CMP-KDO synthetase): DW355_10375.

Entner-Doudoroff pathway, glucose-6P => glyceraldehyde-3P + pyruvate (module M00008, complete in this genome)
1) beta-D-Glucose 6-phosphate <=> D-Glucono-1,5-lactone 6-phosphate. beta-D-Glucose 6-phosphate + NADP+ <=> D-Glucono-1,5-lactone 6-phosphate + NADPH + H+ (R02736, EC 1.1.1.363, 1.1.1.49). Catalysed by glucose-6-phosphate 1-dehydrogenase: zwf (DW355_05735), zwf (DW355_17190).
2) D-Glucono-1,5-lactone 6-phosphate <=> 6-Phospho-D-gluconate. D-Glucono-1,5-lactone 6-phosphate + H2O <=> 6-Phospho-D-gluconate (R02035, EC 3.1.1.31). Catalysed by 6-phosphogluconolactonase: pgl (DW355_17195); 6-phosphogluconolactonase: DW355_16020.
3) 6-Phospho-D-gluconate <=> 2-Dehydro-3-deoxy-6-phospho-D-gluconate. 6-Phospho-D-gluconate <=> 2-Dehydro-3-deoxy-6-phospho-D-gluconate + H2O (R02036, EC 4.2.1.12). Catalysed by phosphogluconate dehydratase: DW355_17200.
4) 2-Dehydro-3-deoxy-6-phospho-D-gluconate <=> D-Glyceraldehyde 3-phosphate + Pyruvate (R05605, EC 4.1.2.14). Catalysed by 2-dehydro-3-deoxyphosphogluconate aldolase / (4S)-4-hydroxy-2-oxoglutarate aldolase: eda (DW355_17205).

Leucine biosynthesis, 2-oxoisovalerate => 2-oxoisocaproate (module M00432, complete in this genome)
1) 3-Methyl-2-oxobutanoic acid + Acetyl-CoA <=> alpha-Isopropylmalate. alpha-Isopropylmalate + CoA <=> Acetyl-CoA + 3-Methyl-2-oxobutanoic acid + H2O (R01213, EC 2.3.3.13). Catalysed by 2-isopropylmalate synthase: leuA (DW355_15525).
2) alpha-Isopropylmalate => (2R,3S)-3-Isopropylmalate. alpha-Isopropylmalate <=> 2-Isopropylmaleate + H2O (R03968, EC 4.2.1.33). Catalysed by 3-isopropylmalate/(R)-2-methylmalate dehydratase large subunit: leuC (DW355_09455); 3-isopropylmalate/(R)-2-methylmalate dehydratase small subunit: leuD (DW355_09445). Then: (2R,3S)-3-Isopropylmalate <=> 2-Isopropylmaleate + H2O (R04001, EC 4.2.1.33). Catalysed by 3-isopropylmalate/(R)-2-methylmalate dehydratase large subunit: leuC; 3-isopropylmalate/(R)-2-methylmalate dehydratase small subunit: leuD.
3) (2R,3S)-3-Isopropylmalate <=> 4-Methyl-2-oxopentanoate. (2R,3S)-3-Isopropylmalate + NAD+ <=> (2S)-2-Isopropyl-3-oxosuccinate + NADH + H+ (R04426, EC 1.1.1.85). Catalysed by 3-isopropylmalate dehydrogenase: leuB (DW355_09440). Then: 4-Methyl-2-oxopentanoate + CO2 <=> (2S)-2-Isopropyl-3-oxosuccinate (R01652). Non-enzymatic.

Fatty acid biosynthesis, initiation (module M00082, complete in this genome)
1) Acetyl-CoA <=> Malonyl-CoA. ATP + Acetyl-CoA + HCO3- <=> ADP + Orthophosphate + Malonyl-CoA (R00742, EC 6.4.1.2). Catalysed by acetyl-CoA carboxylase, biotin carboxylase subunit: accC (DW355_17320); acetyl-CoA carboxylase carboxyl transferase subunit alpha: DW355_10000; acetyl-CoA carboxylase carboxyl transferase subunit beta: DW355_09385; acetyl-CoA carboxylase biotin carboxyl carrier protein: DW355_17325.
2) Malonyl-CoA <=> Malonyl-[acyl-carrier protein]. Malonyl-CoA + Acyl-carrier protein <=> CoA + Malonyl-[acyl-carrier protein] (R01626, EC 2.3.1.39). Catalysed by [acyl-carrier-protein] S-malonyltransferase: fabD (DW355_09260).
3) From the substrate of step 1: Acetyl-CoA <=> Acetyl-[acyl-carrier protein]. Reaction R01624. No gene is listed for this step.
4) Acetyl-[acyl-carrier protein] + Malonyl-[acyl-carrier protein] <=> Acetoacetyl-[acp]. Reaction R04355 (DW355_11260, fabF, DW355_11245), as in step 1 of module M00083.
- Alternative to steps 3-4: Acetyl-CoA + Malonyl-[acyl-carrier protein] <=> Acetoacetyl-[acp]. Acetyl-CoA + Malonyl-[acyl-carrier protein] <=> Acetoacetyl-[acp] + CoA + CO2 (R10707, EC 2.3.1.180). Catalysed by 3-oxoacyl-[acyl-carrier-protein] synthase III: DW355_09255.

dTDP-L-Rha biosynthesis, Glc-1P => dTDP-L-Rha (module M00793, complete in this genome)
1) D-Glucose 1-phosphate <=> dTDP-glucose. dTTP + D-Glucose 1-phosphate <=> Diphosphate + dTDP-glucose (R02328, EC 2.7.7.24). Catalysed by glucose-1-phosphate thymidylyltransferase: rfbA (DW355_05995).
2) dTDP-glucose <=> dTDP-4-oxo-6-deoxy-D-glucose. dTDP-glucose <=> dTDP-4-oxo-6-deoxy-D-glucose + H2O (R06513, EC 4.2.1.46). Catalysed by dTDP-glucose 4,6-dehydratase: rfbB (DW355_05985), DW355_06055.
3) dTDP-4-oxo-6-deoxy-D-glucose <=> dTDP-4-dehydro-beta-L-rhamnose (R06514, EC 5.1.3.13). Catalysed by dTDP-4-dehydrorhamnose 3,5-epimerase: DW355_02100, rfbC (DW355_06000).
4) dTDP-4-dehydro-beta-L-rhamnose <=> dTDP-L-rhamnose. dTDP-L-rhamnose + NADP+ <=> dTDP-4-dehydro-beta-L-rhamnose + NADPH + H+ (R02777, EC 1.1.1.133). Catalysed by dTDP-4-dehydrorhamnose reductase: DW355_05990.

Lipoic acid biosynthesis, plants and bacteria, octanoyl-ACP => dihydrolipoyl-E2/H (module M00881, complete in this genome)
1) Octanoyl-[acp] <=> [Lipoyl-carrier protein E2]-N6-octanoyl-L-lysine. Octanoyl-[acp] + Lipoyl-carrier protein E2 <=> [Lipoyl-carrier protein E2]-N6-octanoyl-L-lysine + Acyl-carrier protein (R12427, EC 2.3.1.181). Catalysed by lipoyl(octanoyl) transferase: DW355_02435.
2) [Lipoyl-carrier protein E2]-N6-octanoyl-L-lysine <=> Enzyme N6-(dihydrolipoyl)lysine. [Lipoyl-carrier protein E2]-N6-octanoyl-L-lysine + [Fe-S] cluster scaffold protein carrying a [4Fe-4S]2+ cluster + 2 S-Adenosyl-L-methionine + 2 Reduced [2Fe-2S] ferredoxin + 8 H+ <=> Enzyme N6-(dihydrolipoyl)lysine + [Fe-S] cluster scaffold protein + 2 Hydrogen sulfide + 4 Fe2+ + 2 L-Methionine + 2 5'-Deoxyadenosine + 2 Oxidized [2Fe-2S] ferredoxin (R12423, EC 2.8.1.8). Catalysed by lipoyl synthase: lipA (DW355_02440).
3) From the substrate of step 1: Octanoyl-[acp] <=> [Glycine cleavage system H]-N6-octanoyl-L-lysine. Octanoyl-[acp] + Glycine cleavage system H <=> [Glycine cleavage system H]-N6-octanoyl-L-lysine + Acyl-carrier protein (R12428, EC 2.3.1.181). Catalysed by lipoyl(octanoyl) transferase: DW355_02435.
4) [Glycine cleavage system H]-N6-octanoyl-L-lysine <=> Dihydrolipoylprotein. [Glycine cleavage system H]-N6-octanoyl-L-lysine + [Fe-S] cluster scaffold protein carrying a [4Fe-4S]2+ cluster + 2 S-Adenosyl-L-methionine + 2 Reduced [2Fe-2S] ferredoxin + 8 H+ <=> Dihydrolipoylprotein + [Fe-S] cluster scaffold protein + 2 Hydrogen sulfide + 4 Fe2+ + 2 L-Methionine + 2 5'-Deoxyadenosine + 2 Oxidized [2Fe-2S] ferredoxin (R12424, EC 2.8.1.8). Catalysed by lipoyl synthase: lipA.

Guanine ribonucleotide degradation, GMP => Urate (module M00959, complete in this genome)
1) GMP <=> Guanosine. GMP + H2O <=> Guanosine + Orthophosphate (R01227, EC 3.1.3.5). Catalysed by 5'-nucleotidase: DW355_01085.
2) Guanosine <=> Guanine. Guanosine + Orthophosphate <=> Guanine + alpha-D-Ribose 1-phosphate (R02147, EC 2.4.2.1). Catalysed by purine-nucleoside/S-methyl-5'-thioadenosine phosphorylase / adenosine deaminase: pgeF; purine/pyrimidine-nucleoside phosphorylase: DW355_16800.
3) Guanine <=> Xanthine. Guanine + H2O <=> Xanthine + Ammonia (R01676, EC 3.5.4.3). Catalysed by guanine deaminase: guaD (DW355_04740).
4) Xanthine <=> Urate. Reaction R02103 (DW355_04640, xdhB), as in step 7 of module M00958.

Serine biosynthesis, glycerate-3P => serine (module M00020, complete in this genome)
1) 3-Phospho-D-glycerate <=> 3-Phosphonooxypyruvate. 3-Phospho-D-glycerate + NAD+ <=> 3-Phosphonooxypyruvate + NADH + H+ (R01513, EC 1.1.1.95). Catalysed by D-3-phosphoglycerate dehydrogenase / 2-oxoglutarate reductase: DW355_01115, DW355_10335.
2) 3-Phosphonooxypyruvate <=> O-Phospho-L-serine. O-Phospho-L-serine + 2-Oxoglutarate <=> 3-Phosphonooxypyruvate + L-Glutamate (R04173, EC 2.6.1.52). Catalysed by phosphoserine aminotransferase: DW355_15065.
3) O-Phospho-L-serine <=> L-Serine. O-Phospho-L-serine + H2O <=> L-Serine + Orthophosphate (R00582, EC 3.1.3.3). Catalysed by phosphoserine phosphatase: serB (DW355_13185).

Phenylalanine biosynthesis, chorismate => phenylpyruvate => phenylalanine (module M00024, complete in this genome)
1) Chorismate <=> Prephenate (R01715, EC 5.4.99.5). Catalysed by chorismate mutase / prephenate dehydratase: DW355_15070.
2) Prephenate <=> Phenylpyruvate. Prephenate <=> Phenylpyruvate + H2O + CO2 (R01373, EC 4.2.1.51). Catalysed by chorismate mutase / prephenate dehydratase: DW355_15070.
3) Phenylpyruvate <=> L-Phenylalanine. L-Phenylalanine + 2-Oxoglutarate <=> Phenylpyruvate + L-Glutamate (R00694, EC 2.6.1.57, 2.6.1.9). Catalysed by histidinol-phosphate aminotransferase: DW355_03220, DW355_08190, DW355_11875; aromatic-amino-acid transaminase: DW355_11510.

Tyrosine biosynthesis, chorismate => HPP => tyrosine (module M00025, complete in this genome)
1) Chorismate <=> Prephenate. Reaction R01715 (DW355_15070), as in step 1 of module M00024.
2) Prephenate <=> 3-(4-Hydroxyphenyl)pyruvate. Prephenate + NAD+ <=> 3-(4-Hydroxyphenyl)pyruvate + CO2 + NADH + H+ (R01728, EC 1.3.1.12). Catalysed by prephenate dehydrogenase: DW355_15075.
3) 3-(4-Hydroxyphenyl)pyruvate <=> L-Tyrosine. L-Tyrosine + 2-Oxoglutarate <=> 3-(4-Hydroxyphenyl)pyruvate + L-Glutamate (R00734, EC 2.6.1.57, 2.6.1.9). Catalysed by histidinol-phosphate aminotransferase: DW355_03220, DW355_08190, DW355_11875; aromatic-amino-acid transaminase: DW355_11510.

Proline biosynthesis, glutamate => proline (module M00015, complete in this genome)
1) L-Glutamate <=> L-Glutamyl 5-phosphate. ATP + L-Glutamate <=> ADP + L-Glutamyl 5-phosphate (R00239, EC 2.7.2.11). Catalysed by glutamate 5-kinase: DW355_06720.
2) L-Glutamyl 5-phosphate <=> L-Glutamate 5-semialdehyde. L-Glutamate 5-semialdehyde + Orthophosphate + NADP+ <=> L-Glutamyl 5-phosphate + NADPH + H+ (R03313, EC 1.2.1.41). Catalysed by glutamate-5-semialdehyde dehydrogenase: DW355_05825.
3) L-Glutamate 5-semialdehyde <=> (S)-1-Pyrroline-5-carboxylate. L-Glutamate 5-semialdehyde <=> (S)-1-Pyrroline-5-carboxylate + H2O (R03314). Non-enzymatic.
4) (S)-1-Pyrroline-5-carboxylate <=> L-Proline. L-Proline + NADP+ <=> (S)-1-Pyrroline-5-carboxylate + NADPH + H+ (R01251, EC 1.5.1.2). Catalysed by pyrroline-5-carboxylate reductase: DW355_01510.

UDP-Glc biosynthesis, Glc => UDP-Glc (module M00549, complete in this genome)
1) alpha-D-Glucose <=> alpha-D-Glucose 6-phosphate. ATP + alpha-D-Glucose <=> ADP + alpha-D-Glucose 6-phosphate (R01786, EC 2.7.1.2). Catalysed by glucokinase: DW355_05730.
2) alpha-D-Glucose 6-phosphate <=> D-Glucose 1-phosphate. D-Glucose 1-phosphate <=> alpha-D-Glucose 6-phosphate (R00959, EC 5.4.2.2). Catalysed by phosphomannomutase / phosphoglucomutase: DW355_07270.
3) D-Glucose 1-phosphate <=> UDP-glucose. UTP + D-Glucose 1-phosphate <=> Diphosphate + UDP-glucose (R00289, EC 2.7.7.9). Catalysed by UTP--glucose-1-phosphate uridylyltransferase: galU (DW355_08930).

Assimilatory nitrate reduction, nitrate => ammonia (module M00531, complete in this genome)
1) Nitrate <=> Nitrite. Nitrite + Acceptor + H2O <=> Nitrate + Reduced acceptor (R00798, EC 1.7.99.-). Catalysed by assimilatory nitrate reductase catalytic subunit: DW355_15225.
2) Nitrite <=> Ammonia. Ammonia + 3 NAD+ + 2 H2O <=> Nitrite + 3 NADH + 3 H+ (R00787, EC 1.7.1.4). Catalysed by nitrite reductase [NAD(P)H] small subunit: nirD (DW355_15220); nitrite reductase [NAD(P)H] large subunit: DW355_15215. Alternatively: Ammonia + 3 NADP+ + 2 H2O <=> Nitrite + 3 NADPH + 3 H+ (R00789, EC 1.7.1.4). Catalysed by nitrite reductase [NAD(P)H] small subunit: nirD; nitrite reductase [NAD(P)H] large subunit: DW355_15215.

Phosphatidylethanolamine (PE) biosynthesis, PA => PS => PE (module M00093, complete in this genome)
1) Phosphatidate <=> CDP-diacylglycerol. CTP + Phosphatidate <=> Diphosphate + CDP-diacylglycerol (R01799, EC 2.7.7.41). Catalysed by phosphatidate cytidylyltransferase: DW355_10515.
2) CDP-diacylglycerol <=> Phosphatidylserine. CDP-diacylglycerol + L-Serine <=> CMP + Phosphatidylserine (R01800, EC 2.7.8.8). Catalysed by CDP-diacylglycerol---serine O-phosphatidyltransferase: pssA (DW355_15530).
